A KEGG organism pathway
Organism: Rhodococcus sp. 008 (Prokaryotes > Bacteria > Actinomycetota > Rhodococcus)
Genes are placed on KEGG's reference pathway by orthology. The organism may not use every step.

[Reaction sequence 1]
1. Acetyl-[acyl-carrier protein] + Malonyl-[acyl-carrier protein] => Acetoacetyl-[acp]. Acetyl-[acyl-carrier protein] + Malonyl-[acyl-carrier protein] <=> Acetoacetyl-[acp] + CO2 + Acyl-carrier protein (R04355, EC 2.3.1.-). Catalysed by fatty acid synthase, bacteria type: AOT96_29825.
2. Acetoacetyl-[acp] => (3R)-3-Hydroxybutanoyl-[acyl-carrier protein]. (3R)-3-Hydroxybutanoyl-[acyl-carrier protein] + NADP+ <=> Acetoacetyl-[acp] + NADPH + H+ (R04533, EC 1.1.1.100, 2.3.1.-). Catalysed by 3-oxoacyl-[acyl-carrier protein] reductase: AOT96_04045, AOT96_04425, AOT96_04815, AOT96_06080, AOT96_06225, AOT96_07450, AOT96_07620, AOT96_11025, fabG (AOT96_15925), fabG (AOT96_28715), AOT96_33370; fatty acid synthase, bacteria type: AOT96_29825.
3. (3R)-3-Hydroxybutanoyl-[acyl-carrier protein] => But-2-enoyl-[acyl-carrier protein]. (3R)-3-Hydroxybutanoyl-[acyl-carrier protein] <=> But-2-enoyl-[acyl-carrier protein] + H2O (R04428, EC 2.3.1.-). Catalysed by fatty acid synthase, bacteria type: AOT96_29825.
4. But-2-enoyl-[acyl-carrier protein] => Butyryl-[acp]. Butyryl-[acp] + NAD+ <=> But-2-enoyl-[acyl-carrier protein] + NADH + H+ (R04429, EC 2.3.1.-). Catalysed by fatty acid synthase, bacteria type: AOT96_29825.
5. Butyryl-[acp] + Malonyl-[acyl-carrier protein] => 3-Oxohexanoyl-[acp]. Butyryl-[acp] + Malonyl-[acyl-carrier protein] <=> 3-Oxohexanoyl-[acp] + CO2 + Acyl-carrier protein (R04952, EC 2.3.1.-). Catalysed by fatty acid synthase, bacteria type: AOT96_29825.
6. 3-Oxohexanoyl-[acp] => (3R)-3-Hydroxyhexanoyl-[acyl-carrier protein]. (3R)-3-Hydroxyhexanoyl-[acyl-carrier protein] + NADP+ <=> 3-Oxohexanoyl-[acp] + NADPH + H+ (R04953, EC 1.1.1.100, 2.3.1.-). Catalysed by 3-oxoacyl-[acyl-carrier protein] reductase: AOT96_04045, AOT96_04425, AOT96_04815, AOT96_06080, AOT96_06225, AOT96_07450, AOT96_07620, AOT96_11025, fabG, AOT96_33370; fatty acid synthase, bacteria type: AOT96_29825.
7. (3R)-3-Hydroxyhexanoyl-[acyl-carrier protein] => trans-Hex-2-enoyl-[acp]. (3R)-3-Hydroxyhexanoyl-[acyl-carrier protein] <=> trans-Hex-2-enoyl-[acp] + H2O (R04954, EC 2.3.1.-). Catalysed by fatty acid synthase, bacteria type: AOT96_29825.
8. trans-Hex-2-enoyl-[acp] => Hexanoyl-[acp]. Hexanoyl-[acp] + NAD+ <=> trans-Hex-2-enoyl-[acp] + NADH + H+ (R04955, EC 2.3.1.-). Catalysed by fatty acid synthase, bacteria type: AOT96_29825.
9. Hexanoyl-[acp] + Malonyl-[acyl-carrier protein] => 3-Oxooctanoyl-[acp]. Hexanoyl-[acp] + Malonyl-[acyl-carrier protein] <=> 3-Oxooctanoyl-[acp] + CO2 + Acyl-carrier protein (R04957, EC 2.3.1.-). Catalysed by fatty acid synthase, bacteria type: AOT96_29825.
10. 3-Oxooctanoyl-[acp] => (3R)-3-Hydroxyoctanoyl-[acyl-carrier protein]. (3R)-3-Hydroxyoctanoyl-[acyl-carrier protein] + NADP+ <=> 3-Oxooctanoyl-[acp] + NADPH + H+ (R04536, EC 1.1.1.100, 2.3.1.-). Catalysed by 3-oxoacyl-[acyl-carrier protein] reductase: AOT96_04045, AOT96_04425, AOT96_04815, AOT96_06080, AOT96_06225, AOT96_07450, AOT96_07620, AOT96_11025, fabG, AOT96_33370; fatty acid synthase, bacteria type: AOT96_29825.
11. (3R)-3-Hydroxyoctanoyl-[acyl-carrier protein] => trans-Oct-2-enoyl-[acp]. (3R)-3-Hydroxyoctanoyl-[acyl-carrier protein] <=> trans-Oct-2-enoyl-[acp] + H2O (R04537, EC 2.3.1.-). Catalysed by fatty acid synthase, bacteria type: AOT96_29825.
12. trans-Oct-2-enoyl-[acp] => Octanoyl-[acp]. Octanoyl-[acp] + NAD+ <=> trans-Oct-2-enoyl-[acp] + NADH + H+ (R04958, EC 2.3.1.-). Catalysed by fatty acid synthase, bacteria type: AOT96_29825.
13. Octanoyl-[acp] + Malonyl-[acyl-carrier protein] => 3-Oxodecanoyl-[acp]. Octanoyl-[acp] + Malonyl-[acyl-carrier protein] <=> 3-Oxodecanoyl-[acp] + CO2 + Acyl-carrier protein (R04960, EC 2.3.1.-). Catalysed by fatty acid synthase, bacteria type: AOT96_29825.
14. 3-Oxodecanoyl-[acp] => (3R)-3-Hydroxydecanoyl-[acyl-carrier protein]. (3R)-3-Hydroxydecanoyl-[acyl-carrier protein] + NADP+ <=> 3-Oxodecanoyl-[acp] + NADPH (R04534, EC 1.1.1.100, 2.3.1.-). Catalysed by 3-oxoacyl-[acyl-carrier protein] reductase: AOT96_04045, AOT96_04425, AOT96_04815, AOT96_06080, AOT96_06225, AOT96_07450, AOT96_07620, AOT96_11025, fabG, AOT96_33370; fatty acid synthase, bacteria type: AOT96_29825.
15. (3R)-3-Hydroxydecanoyl-[acyl-carrier protein] => trans-Dec-2-enoyl-[acp]. (3R)-3-Hydroxydecanoyl-[acyl-carrier protein] <=> trans-Dec-2-enoyl-[acp] + H2O (R04535, EC 2.3.1.-). Catalysed by fatty acid synthase, bacteria type: AOT96_29825.
16. trans-Dec-2-enoyl-[acp] => Decanoyl-[acp]. Decanoyl-[acp] + NAD+ <=> trans-Dec-2-enoyl-[acp] + NADH + H+ (R04961, EC 2.3.1.-). Catalysed by fatty acid synthase, bacteria type: AOT96_29825.
17. Decanoyl-[acp] + Malonyl-[acyl-carrier protein] => 3-Oxododecanoyl-[acp]. Decanoyl-[acp] + Malonyl-[acyl-carrier protein] <=> 3-Oxododecanoyl-[acp] + CO2 + Acyl-carrier protein (R04963, EC 2.3.1.-). Catalysed by fatty acid synthase, bacteria type: AOT96_29825.
18. 3-Oxododecanoyl-[acp] => (3R)-3-Hydroxydodecanoyl-[acyl-carrier protein]. (3R)-3-Hydroxydodecanoyl-[acyl-carrier protein] + NADP+ <=> 3-Oxododecanoyl-[acp] + NADPH + H+ (R04964, EC 1.1.1.100, 2.3.1.-). Catalysed by 3-oxoacyl-[acyl-carrier protein] reductase: AOT96_04045, AOT96_04425, AOT96_04815, AOT96_06080, AOT96_06225, AOT96_07450, AOT96_07620, AOT96_11025, fabG, AOT96_33370; fatty acid synthase, bacteria type: AOT96_29825.
19. (3R)-3-Hydroxydodecanoyl-[acyl-carrier protein] => trans-Dodec-2-enoyl-[acp]. (3R)-3-Hydroxydodecanoyl-[acyl-carrier protein] <=> trans-Dodec-2-enoyl-[acp] + H2O (R04965, EC 2.3.1.-). Catalysed by fatty acid synthase, bacteria type: AOT96_29825.
20. trans-Dodec-2-enoyl-[acp] => Dodecanoyl-[acyl-carrier protein]. Dodecanoyl-[acyl-carrier protein] + NAD+ <=> trans-Dodec-2-enoyl-[acp] + NADH + H+ (R04724, EC 2.3.1.-). Catalysed by fatty acid synthase, bacteria type: AOT96_29825.
21. Dodecanoyl-[acyl-carrier protein] + Malonyl-[acyl-carrier protein] => 3-Oxotetradecanoyl-[acp]. Dodecanoyl-[acyl-carrier protein] + Malonyl-[acyl-carrier protein] <=> 3-Oxotetradecanoyl-[acp] + CO2 + Acyl-carrier protein (R04726, EC 2.3.1.-). Catalysed by fatty acid synthase, bacteria type: AOT96_29825.
22. 3-Oxotetradecanoyl-[acp] => (3R)-3-Hydroxytetradecanoyl-[acyl-carrier protein]. (3R)-3-Hydroxytetradecanoyl-[acyl-carrier protein] + NADP+ <=> 3-Oxotetradecanoyl-[acp] + NADPH + H+ (R04566, EC 1.1.1.100, 2.3.1.-). Catalysed by 3-oxoacyl-[acyl-carrier protein] reductase: AOT96_04045, AOT96_04425, AOT96_04815, AOT96_06080, AOT96_06225, AOT96_07450, AOT96_07620, AOT96_11025, fabG, AOT96_33370; fatty acid synthase, bacteria type: AOT96_29825.
23. (3R)-3-Hydroxytetradecanoyl-[acyl-carrier protein] => trans-Tetradec-2-enoyl-[acp]. (3R)-3-Hydroxytetradecanoyl-[acyl-carrier protein] <=> trans-Tetradec-2-enoyl-[acp] + H2O (R04568, EC 2.3.1.-). Catalysed by fatty acid synthase, bacteria type: AOT96_29825.
24. trans-Tetradec-2-enoyl-[acp] => Tetradecanoyl-[acp]. Tetradecanoyl-[acp] + NAD+ <=> trans-Tetradec-2-enoyl-[acp] + NADH + H+ (R04966, EC 2.3.1.-). Catalysed by fatty acid synthase, bacteria type: AOT96_29825.
25. Tetradecanoyl-[acp] + Malonyl-[acyl-carrier protein] => 3-Oxohexadecanoyl-[acp]. Tetradecanoyl-[acp] + Malonyl-[acyl-carrier protein] <=> 3-Oxohexadecanoyl-[acp] + CO2 + Acyl-carrier protein (R04968, EC 2.3.1.-). Catalysed by fatty acid synthase, bacteria type: AOT96_29825.
26. 3-Oxohexadecanoyl-[acp] => (3R)-3-Hydroxypalmitoyl-[acyl-carrier protein]. (3R)-3-Hydroxypalmitoyl-[acyl-carrier protein] + NADP+ <=> 3-Oxohexadecanoyl-[acp] + NADPH + H+ (R04543, EC 1.1.1.100, 2.3.1.-). Catalysed by 3-oxoacyl-[acyl-carrier protein] reductase: AOT96_04045, AOT96_04425, AOT96_04815, AOT96_06080, AOT96_06225, AOT96_07450, AOT96_07620, AOT96_11025, fabG, AOT96_33370; fatty acid synthase, bacteria type: AOT96_29825.
27. (3R)-3-Hydroxypalmitoyl-[acyl-carrier protein] => trans-Hexadec-2-enoyl-[acp]. (3R)-3-Hydroxypalmitoyl-[acyl-carrier protein] <=> trans-Hexadec-2-enoyl-[acp] + H2O (R04544, EC 2.3.1.-). Catalysed by fatty acid synthase, bacteria type: AOT96_29825.
28. trans-Hexadec-2-enoyl-[acp] => Hexadecanoyl-[acp]. Hexadecanoyl-[acp] + NAD+ <=> trans-Hexadec-2-enoyl-[acp] + NADH + H+ (R04969, EC 2.3.1.-). Catalysed by fatty acid synthase, bacteria type: AOT96_29825.

[Reaction sequence 2 (genes listed for only part of it)]
1. Palmitoyl-CoA => trans-Hexadec-2-enoyl-CoA. Palmitoyl-CoA + FAD <=> trans-Hexadec-2-enoyl-CoA + FADH2 (R01279, EC 1.3.3.6, 1.3.8.7, 1.3.8.8). Catalysed by acyl-CoA oxidase: AOT96_18785; acyl-CoA dehydrogenase: AOT96_01720, AOT96_03475, AOT96_04695, AOT96_05155, AOT96_06235, AOT96_07635, AOT96_11625, AOT96_12810, AOT96_19245, AOT96_21575, AOT96_23455, AOT96_29610, AOT96_31785, AOT96_32060, AOT96_33470, AOT96_33655, AOT96_33945; long-chain-acyl-CoA dehydrogenase: AOT96_05990, AOT96_24210.
2. trans-Hexadec-2-enoyl-CoA <=> (S)-3-Hydroxyhexadecanoyl-CoA. (S)-3-Hydroxyhexadecanoyl-CoA <=> trans-Hexadec-2-enoyl-CoA + H2O (R04738, EC 4.2.1.17). Catalysed by enoyl-CoA hydratase: AOT96_22550, AOT96_30235; 3-hydroxyacyl-CoA dehydrogenase / enoyl-CoA hydratase / 3-hydroxybutyryl-CoA epimerase: AOT96_12625.
3. (S)-3-Hydroxyhexadecanoyl-CoA <=> 3-Oxopalmitoyl-CoA. (S)-3-Hydroxyhexadecanoyl-CoA + NAD+ <=> 3-Oxopalmitoyl-CoA + NADH + H+ (R04737, EC 1.1.1.35). Catalysed by 3-hydroxyacyl-CoA dehydrogenase / enoyl-CoA hydratase / 3-hydroxybutyryl-CoA epimerase: AOT96_12625.
4. 3-Oxopalmitoyl-CoA <=> Tetradecanoyl-CoA + Acetyl-CoA. Tetradecanoyl-CoA + Acetyl-CoA <=> CoA + 3-Oxopalmitoyl-CoA (R03991, EC 2.3.1.16). Catalysed by acetyl-CoA acyltransferase: AOT96_05520, AOT96_07600, AOT96_14830, AOT96_15005, AOT96_33330, AOT96_33960, AOT96_05510, AOT96_06000, AOT96_08365, AOT96_10660, AOT96_11300, AOT96_17605, AOT96_24535, AOT96_30840, AOT96_33930.
5. Tetradecanoyl-CoA => trans-Tetradec-2-enoyl-CoA. Tetradecanoyl-CoA + FAD <=> trans-Tetradec-2-enoyl-CoA + FADH2 (R03990, EC 1.3.3.6, 1.3.8.7, 1.3.8.8). Catalysed by acyl-CoA oxidase: AOT96_18785; acyl-CoA dehydrogenase: AOT96_01720, AOT96_03475, AOT96_04695, AOT96_05155, AOT96_06235, AOT96_07635, AOT96_11625, AOT96_12810, AOT96_19245, AOT96_21575, AOT96_23455, AOT96_29610, AOT96_31785, AOT96_32060, AOT96_33470, AOT96_33655, AOT96_33945; long-chain-acyl-CoA dehydrogenase: AOT96_05990, AOT96_24210.
6. trans-Tetradec-2-enoyl-CoA <=> (S)-3-Hydroxytetradecanoyl-CoA. (S)-3-Hydroxytetradecanoyl-CoA <=> trans-Tetradec-2-enoyl-CoA + H2O (R04740, EC 4.2.1.17). Catalysed by enoyl-CoA hydratase: AOT96_22550, AOT96_30235; 3-hydroxyacyl-CoA dehydrogenase / enoyl-CoA hydratase / 3-hydroxybutyryl-CoA epimerase: AOT96_12625.
7. (S)-3-Hydroxytetradecanoyl-CoA <=> 3-Oxotetradecanoyl-CoA. (S)-3-Hydroxytetradecanoyl-CoA + NAD+ <=> 3-Oxotetradecanoyl-CoA + NADH (R04739, EC 1.1.1.35). Catalysed by 3-hydroxyacyl-CoA dehydrogenase / enoyl-CoA hydratase / 3-hydroxybutyryl-CoA epimerase: AOT96_12625.
8. 3-Oxotetradecanoyl-CoA <=> Lauroyl-CoA + Acetyl-CoA. Lauroyl-CoA + Acetyl-CoA <=> CoA + 3-Oxotetradecanoyl-CoA (R03858, EC 2.3.1.16). Catalysed by acetyl-CoA acyltransferase: AOT96_05520, AOT96_07600, AOT96_14830, AOT96_15005, AOT96_33330, AOT96_33960, AOT96_05510, AOT96_06000, AOT96_08365, AOT96_10660, AOT96_11300, AOT96_17605, AOT96_24535, AOT96_30840, AOT96_33930.
9. Lauroyl-CoA => 2-trans-Dodecenoyl-CoA. Lauroyl-CoA + FAD <=> 2-trans-Dodecenoyl-CoA + FADH2 (R03857, EC 1.3.3.6, 1.3.8.7, 1.3.8.8). Catalysed by acyl-CoA oxidase: AOT96_18785; acyl-CoA dehydrogenase: AOT96_01720, AOT96_03475, AOT96_04695, AOT96_05155, AOT96_06235, AOT96_07635, AOT96_11625, AOT96_12810, AOT96_19245, AOT96_21575, AOT96_23455, AOT96_29610, AOT96_31785, AOT96_32060, AOT96_33470, AOT96_33655, AOT96_33945; long-chain-acyl-CoA dehydrogenase: AOT96_05990, AOT96_24210.
10. 2-trans-Dodecenoyl-CoA <=> (S)-3-Hydroxydodecanoyl-CoA. (S)-3-Hydroxydodecanoyl-CoA <=> 2-trans-Dodecenoyl-CoA + H2O (R04170, EC 4.2.1.17). Catalysed by enoyl-CoA hydratase: AOT96_22550, AOT96_30235; 3-hydroxyacyl-CoA dehydrogenase / enoyl-CoA hydratase / 3-hydroxybutyryl-CoA epimerase: AOT96_12625.
11. (S)-3-Hydroxydodecanoyl-CoA <=> 3-Oxododecanoyl-CoA. (S)-3-Hydroxydodecanoyl-CoA + NAD+ <=> 3-Oxododecanoyl-CoA + NADH + H+ (R04741, EC 1.1.1.35). Catalysed by 3-hydroxyacyl-CoA dehydrogenase / enoyl-CoA hydratase / 3-hydroxybutyryl-CoA epimerase: AOT96_12625.
12. 3-Oxododecanoyl-CoA <=> Decanoyl-CoA + Acetyl-CoA. Decanoyl-CoA + Acetyl-CoA <=> CoA + 3-Oxododecanoyl-CoA (R04742, EC 2.3.1.16). Catalysed by acetyl-CoA acyltransferase: AOT96_05520, AOT96_07600, AOT96_14830, AOT96_15005, AOT96_33330, AOT96_33960, AOT96_05510, AOT96_06000, AOT96_08365, AOT96_10660, AOT96_11300, AOT96_17605, AOT96_24535, AOT96_30840, AOT96_33930.
13. Decanoyl-CoA => trans-Dec-2-enoyl-CoA. Decanoyl-CoA + FAD <=> trans-Dec-2-enoyl-CoA + FADH2 (R04754, EC 1.3.3.6, 1.3.8.7, 1.3.8.8). Catalysed by acyl-CoA oxidase: AOT96_18785; acyl-CoA dehydrogenase: AOT96_01720, AOT96_03475, AOT96_04695, AOT96_05155, AOT96_06235, AOT96_07635, AOT96_11625, AOT96_12810, AOT96_19245, AOT96_21575, AOT96_23455, AOT96_29610, AOT96_31785, AOT96_32060, AOT96_33470, AOT96_33655, AOT96_33945; long-chain-acyl-CoA dehydrogenase: AOT96_05990, AOT96_24210.
14. trans-Dec-2-enoyl-CoA <=> (S)-Hydroxydecanoyl-CoA. (S)-Hydroxydecanoyl-CoA <=> trans-Dec-2-enoyl-CoA + H2O (R04744, EC 4.2.1.17). Catalysed by enoyl-CoA hydratase: AOT96_22550, AOT96_30235; 3-hydroxyacyl-CoA dehydrogenase / enoyl-CoA hydratase / 3-hydroxybutyryl-CoA epimerase: AOT96_12625.
15. (S)-Hydroxydecanoyl-CoA <=> 3-Oxodecanoyl-CoA. Reaction R04743. No gene is listed for this step.
16. 3-Oxodecanoyl-CoA <=> Octanoyl-CoA + Acetyl-CoA. Octanoyl-CoA + Acetyl-CoA <=> CoA + 3-Oxodecanoyl-CoA (R03778, EC 2.3.1.16). Catalysed by acetyl-CoA acyltransferase: AOT96_05520, AOT96_07600, AOT96_14830, AOT96_15005, AOT96_33330, AOT96_33960, AOT96_05510, AOT96_06000, AOT96_08365, AOT96_10660, AOT96_11300, AOT96_17605, AOT96_24535, AOT96_30840, AOT96_33930.
17. Octanoyl-CoA => trans-Oct-2-enoyl-CoA. Octanoyl-CoA + FAD <=> trans-Oct-2-enoyl-CoA + FADH2 (R03777, EC 1.3.3.6, 1.3.8.7, 1.3.8.8). Catalysed by acyl-CoA oxidase: AOT96_18785; acyl-CoA dehydrogenase: AOT96_01720, AOT96_03475, AOT96_04695, AOT96_05155, AOT96_06235, AOT96_07635, AOT96_11625, AOT96_12810, AOT96_19245, AOT96_21575, AOT96_23455, AOT96_29610, AOT96_31785, AOT96_32060, AOT96_33470, AOT96_33655, AOT96_33945; long-chain-acyl-CoA dehydrogenase: AOT96_05990, AOT96_24210.
18. trans-Oct-2-enoyl-CoA <=> (S)-3-Hydroxyoctanoyl-CoA. (S)-3-Hydroxyoctanoyl-CoA <=> trans-Oct-2-enoyl-CoA + H2O (R04746, EC 4.2.1.17). Catalysed by enoyl-CoA hydratase: AOT96_22550, AOT96_30235; 3-hydroxyacyl-CoA dehydrogenase / enoyl-CoA hydratase / 3-hydroxybutyryl-CoA epimerase: AOT96_12625.
19. (S)-3-Hydroxyoctanoyl-CoA <=> 3-Oxooctanoyl-CoA. (S)-3-Hydroxyoctanoyl-CoA + NAD+ <=> 3-Oxooctanoyl-CoA + NADH + H+ (R04745, EC 1.1.1.35). Catalysed by 3-hydroxyacyl-CoA dehydrogenase / enoyl-CoA hydratase / 3-hydroxybutyryl-CoA epimerase: AOT96_12625.
20. 3-Oxooctanoyl-CoA <=> Hexanoyl-CoA + Acetyl-CoA. Hexanoyl-CoA + Acetyl-CoA <=> CoA + 3-Oxooctanoyl-CoA (R04747, EC 2.3.1.16). Catalysed by acetyl-CoA acyltransferase: AOT96_05520, AOT96_07600, AOT96_14830, AOT96_15005, AOT96_33330, AOT96_33960, AOT96_05510, AOT96_06000, AOT96_08365, AOT96_10660, AOT96_11300, AOT96_17605, AOT96_24535, AOT96_30840, AOT96_33930.
21. Hexanoyl-CoA => trans-Hex-2-enoyl-CoA. Hexanoyl-CoA + FAD <=> trans-Hex-2-enoyl-CoA + FADH2 (R04751, EC 1.3.3.6, 1.3.8.7, 1.3.8.8). Catalysed by acyl-CoA oxidase: AOT96_18785; acyl-CoA dehydrogenase: AOT96_01720, AOT96_03475, AOT96_04695, AOT96_05155, AOT96_06235, AOT96_07635, AOT96_11625, AOT96_12810, AOT96_19245, AOT96_21575, AOT96_23455, AOT96_29610, AOT96_31785, AOT96_32060, AOT96_33470, AOT96_33655, AOT96_33945; long-chain-acyl-CoA dehydrogenase: AOT96_05990, AOT96_24210.
22. trans-Hex-2-enoyl-CoA <=> (S)-Hydroxyhexanoyl-CoA. (S)-Hydroxyhexanoyl-CoA <=> trans-Hex-2-enoyl-CoA + H2O (R04749, EC 4.2.1.17). Catalysed by enoyl-CoA hydratase: AOT96_22550, AOT96_30235; 3-hydroxyacyl-CoA dehydrogenase / enoyl-CoA hydratase / 3-hydroxybutyryl-CoA epimerase: AOT96_12625.
23. (S)-Hydroxyhexanoyl-CoA <=> 3-Oxohexanoyl-CoA. (S)-Hydroxyhexanoyl-CoA + NAD+ <=> 3-Oxohexanoyl-CoA + NADH + H+ (R04748, EC 1.1.1.35). Catalysed by 3-hydroxyacyl-CoA dehydrogenase / enoyl-CoA hydratase / 3-hydroxybutyryl-CoA epimerase: AOT96_12625.
24. 3-Oxohexanoyl-CoA <=> Butanoyl-CoA + Acetyl-CoA. Acetyl-CoA + Butanoyl-CoA <=> CoA + 3-Oxohexanoyl-CoA (R01177, EC 2.3.1.16, 2.3.1.9). Catalysed by acetyl-CoA C-acetyltransferase: AOT96_01500, AOT96_01945, AOT96_02680, AOT96_02685, AOT96_05520, AOT96_05955, AOT96_06070, AOT96_06575, AOT96_07600, AOT96_08620, AOT96_11620, AOT96_12620, AOT96_12720, AOT96_14830, AOT96_15005, AOT96_15030, AOT96_15930, AOT96_16415, AOT96_29935, AOT96_30825, AOT96_31975, AOT96_33330, AOT96_33415, AOT96_33960; acetyl-CoA acyltransferase: AOT96_05520, AOT96_07600, AOT96_14830, AOT96_15005, AOT96_33330, AOT96_33960, AOT96_05510, AOT96_06000, AOT96_08365, AOT96_10660, AOT96_11300, AOT96_17605, AOT96_24535, AOT96_30840, AOT96_33930.
25. Butanoyl-CoA <=> Crotonoyl-CoA. Butanoyl-CoA + FAD <=> FADH2 + Crotonoyl-CoA (R01175, EC 1.3.3.6, 1.3.8.7). Catalysed by acyl-CoA oxidase: AOT96_18785; acyl-CoA dehydrogenase: AOT96_01720, AOT96_03475, AOT96_04695, AOT96_05155, AOT96_06235, AOT96_07635, AOT96_11625, AOT96_12810, AOT96_19245, AOT96_21575, AOT96_23455, AOT96_29610, AOT96_31785, AOT96_32060, AOT96_33470, AOT96_33655, AOT96_33945.
26. Crotonoyl-CoA <=> (S)-3-Hydroxybutanoyl-CoA. (S)-3-Hydroxybutanoyl-CoA <=> Crotonoyl-CoA + H2O (R03026, EC 4.2.1.17). Catalysed by enoyl-CoA hydratase: AOT96_22550, AOT96_30235; 3-hydroxyacyl-CoA dehydrogenase / enoyl-CoA hydratase / 3-hydroxybutyryl-CoA epimerase: AOT96_12625.
27. (S)-3-Hydroxybutanoyl-CoA <=> Acetoacetyl-CoA. (S)-3-Hydroxybutanoyl-CoA + NAD+ <=> Acetoacetyl-CoA + NADH + H+ (R01975, EC 1.1.1.35). Catalysed by 3-hydroxyacyl-CoA dehydrogenase / enoyl-CoA hydratase / 3-hydroxybutyryl-CoA epimerase: AOT96_12625.
28. Acetoacetyl-CoA <=> Acetyl-CoA. 2 Acetyl-CoA <=> CoA + Acetoacetyl-CoA (R00238, EC 2.3.1.16, 2.3.1.9). Catalysed by acetyl-CoA C-acetyltransferase: AOT96_01500, AOT96_01945, AOT96_02680, AOT96_02685, AOT96_05520, AOT96_05955, AOT96_06070, AOT96_06575, AOT96_07600, AOT96_08620, AOT96_11620, AOT96_12620, AOT96_12720, AOT96_14830, AOT96_15005, AOT96_15030, AOT96_15930, AOT96_16415, AOT96_29935, AOT96_30825, AOT96_31975, AOT96_33330, AOT96_33415, AOT96_33960; acetyl-CoA acyltransferase: AOT96_05520, AOT96_07600, AOT96_14830, AOT96_15005, AOT96_33330, AOT96_33960, AOT96_05510, AOT96_06000, AOT96_08365, AOT96_10660, AOT96_11300, AOT96_17605, AOT96_24535, AOT96_30840, AOT96_33930.

[Reaction sequence 3]
1. Acetyl-CoA => Malonyl-CoA. ATP + Acetyl-CoA + HCO3- <=> ADP + Orthophosphate + Malonyl-CoA (R00742, EC 6.4.1.2). Catalysed by acetyl-CoA carboxylase biotin carboxyl carrier protein: AOT96_21300; acetyl-CoA/propionyl-CoA/long-chain acyl-CoA carboxylase, biotin carboxylase, biotin carboxyl carrier protein: AOT96_16575, AOT96_20970; acetyl-CoA/propionyl-CoA carboxylase carboxyl transferase subunit: AOT96_28430.
2. Malonyl-CoA => Malonyl-[acyl-carrier protein]. Malonyl-CoA + Acyl-carrier protein <=> CoA + Malonyl-[acyl-carrier protein] (R01626, EC 2.3.1.39, 2.3.1.-). Catalysed by [acyl-carrier-protein] S-malonyltransferase: AOT96_28415; fatty acid synthase, bacteria type: AOT96_29825.
3. From the substrate of step 1: Acetyl-CoA => Acetyl-[acyl-carrier protein]. Acetyl-CoA + Acyl-carrier protein <=> CoA + Acetyl-[acyl-carrier protein] (R01624, EC 2.3.1.-). Catalysed by fatty acid synthase, bacteria type: AOT96_29825.
4. Acetyl-[acyl-carrier protein] + Malonyl-[acyl-carrier protein] => Acetoacetyl-[acp]. Reaction R04355 (AOT96_29825), as in step 1 of reaction sequence 1.

[Further reactions]
  (6Z,9Z,12Z,15Z,18Z,21Z)-Tetracosahexaenoyl-CoA => (2E,6Z,9Z,12Z,15Z,18Z,21Z)-Tetracosaheptaenoyl-CoA. (6Z,9Z,12Z,15Z,18Z,21Z)-Tetracosahexaenoyl-CoA + Oxygen <=> (2E,6Z,9Z,12Z,15Z,18Z,21Z)-Tetracosaheptaenoyl-CoA + Hydrogen peroxide (R07934, EC 1.3.3.6). Catalysed by acyl-CoA oxidase: AOT96_18785.
  (6Z,9Z,12Z,15Z,18Z)-Tetracosapentaenoyl-CoA => (2E,6Z,9Z,12Z,15Z,18Z)-Tetracosahexaenoyl-CoA. (6Z,9Z,12Z,15Z,18Z)-Tetracosapentaenoyl-CoA + Oxygen <=> (2E,6Z,9Z,12Z,15Z,18Z)-Tetracosahexaenoyl-CoA + Hydrogen peroxide (R07950, EC 1.3.3.6). Catalysed by acyl-CoA oxidase: AOT96_18785.
  Hexadecanoic acid => Palmitoyl-CoA. ATP + Hexadecanoic acid + CoA <=> AMP + Palmitoyl-CoA + Diphosphate (R01280, EC 6.2.1.3). Catalysed by long-chain-fatty-acid---CoA ligase: AOT96_00360, AOT96_00670, AOT96_06010, AOT96_07660, AOT96_07685, AOT96_08090, AOT96_10975, AOT96_11205, AOT96_12585, AOT96_27915, AOT96_32250.
  Hexadecanoyl-[acp] => 3-Oxostearoyl-[acp]. Hexadecanoyl-[acp] + Malonyl-[acyl-carrier protein] <=> 3-Oxostearoyl-[acp] + Acyl-carrier protein + CO2 (R07762, EC 2.3.1.-). Catalysed by fatty acid synthase, bacteria type: AOT96_29825.
  3-Oxostearoyl-[acp] => (3R)-3-Hydroxyoctadecanoyl-[acyl-carrier protein]. 3-Oxostearoyl-[acp] + NADPH + H+ <=> (3R)-3-Hydroxyoctadecanoyl-[acyl-carrier protein] + NADP+ (R07763, EC 1.1.1.100, 2.3.1.-). Catalysed by 3-oxoacyl-[acyl-carrier protein] reductase: AOT96_04045, AOT96_04425, AOT96_04815, AOT96_06080, AOT96_06225, AOT96_07450, AOT96_07620, AOT96_11025, fabG, AOT96_33370; fatty acid synthase, bacteria type: AOT96_29825.
  (3R)-3-Hydroxyoctadecanoyl-[acyl-carrier protein] => (2E)-Octadecenoyl-[acp]. (3R)-3-Hydroxyoctadecanoyl-[acyl-carrier protein] <=> (2E)-Octadecenoyl-[acp] + H2O (R07764, EC 2.3.1.-). Catalysed by fatty acid synthase, bacteria type: AOT96_29825.
  (2E)-Octadecenoyl-[acp] => Octadecanoyl-[acyl-carrier protein]. (2E)-Octadecenoyl-[acp] + NADH + H+ <=> Octadecanoyl-[acyl-carrier protein] + NAD+ (R07765, EC 2.3.1.-). Catalysed by fatty acid synthase, bacteria type: AOT96_29825.
  Links Octadecanoyl-[acyl-carrier protein] and Oleoyl-[acyl-carrier protein]. Octadecanoyl-[acyl-carrier protein] + 2 Reduced ferredoxin + Oxygen + 2 H+ <=> Oleoyl-[acyl-carrier protein] + 2 Oxidized ferredoxin + 2 H2O (R03370, EC 1.14.19.2). Catalysed by acyl-[acyl-carrier protein] desaturase: AOT96_04175.
  Hexadecanoyl-[acp] => Palmitoyl-CoA. Hexadecanoyl-[acp] + CoA <=> Palmitoyl-CoA + Acyl-carrier protein (R10700, EC 2.3.1.-). Catalysed by fatty acid synthase, bacteria type: AOT96_29825.
  Links Stearoyl-CoA and Oleoyl-CoA. Stearoyl-CoA + NADPH + H+ + Oxygen <=> Oleoyl-CoA + NADP+ + 2 H2O (R12048, EC 1.14.19.-). Catalysed by NADPH-dependent stearoyl-CoA 9-desaturase: AOT96_05430, AOT96_21255, AOT96_21260, AOT96_29700; stearoyl-CoA 9-desaturase NADPH oxidoreductase: AOT96_21250, AOT96_29705.

This pathway is Fatty acid metabolism - Rhodococcus sp. 008.
KEGG pathway rhod01212
Class: Pathway map

[Modules complete in this genome]
  beta-Oxidation, acyl-CoA synthesis (M00086)
  Fatty acid biosynthesis, initiation (M00082)
  Fatty acid biosynthesis, elongation (M00083)
  beta-Oxidation (M00087)
